BC03LN_50 (blhansen/GEM_method_review): Cell Envelope Biosynthesis
Organism: an organism or community that the file does not name
4 reactions and 10 genes.
The model file names no subsystems; reactions are grouped by the subsystem or pathway that their identifiers have in BiGG, VMH, KEGG or MetaCyc, so a group may be only a fragment of its pathway.

1. glutamine-fructose-6-phosphate transaminase (GF6PTA), EC 2.6.1.16
   D-fructose 6-phosphate(2-) + L-glutamine → D-glucosamine 6-phosphate + L-glutamate(1-)  (cytoplasm)
   Genes: HGNC:4241 or HGNC:4242

2. mannose-1-phosphate guanylyltransferase (GDP) (MAN1PT2), EC 2.7.7.22
   GDP(3-) + H+ + D-mannose 1-phosphate → GDP-alpha-D-mannose(2-) + phosphate  (cytoplasm)
   Genes: HGNC:22923 or HGNC:22932

3. myo-inositol 1-phosphatase (MI1PP), EC 3.1.3.25
   H2O + 1D-myo-inositol 1-phosphate(2-) → myo-inositol + phosphate  (cytoplasm)
   Genes: HGNC:6050 or HGNC:6051 or HGNC:7449 or HGNC:7450

4. UDP-N-acetylglucosamine diphosphorylase (UAGDP), EC 2.7.7.23
   2-acetamido-2-deoxy-D-glucopyranose 1-phosphate + H+ + UTP(4-) → diphosphate(3-) + UDP-N-acetyl-alpha-D-glucosamine(2-)  (cytoplasm)
   Genes: HGNC:12457 or HGNC:28082